657318.4 (emmamglass/PATHGENN), a genome-scale metabolic model of Agathobacter rectalis DSM 17629: subsystems with one or two reactions
The model file names no subsystems; reactions are grouped by the subsystem or pathway that their identifiers have in BiGG, VMH, KEGG or MetaCyc, so a group may be only a fragment of its pathway.
Gene identifiers with a prefix, such as ert:EUR_23330, appear to be sequence matches in KEGG and can belong to other species.

1. 3-Ketolactose Hydrolase, EC 3.2.1.23
   3-Ketolactose + H2O <=> beta-D-Glucose + 3-Keto-beta-D-galactose  (cytosol)
   Genes: ert:EUR_23330 or lacs:H4075_15315 or ert:EUR_16880 or ert:EUR_16870 or fmg:HYN48_03960 or ert:EUR_16730
Subsystem: lactose degradation II

1. ATP:molybdopterin adenylyltransferase, EC 2.7.7.75
   Molybdopterin + ATP <=> 5'-O-{[({[(5aR,8R,9aR)-2-amino-4-oxo-6-sulfanyl-7-sulfido-3,5,5a,8,9a,10-hexahydro-4H-pyrano[3,2-g]pteridin-8-yl]methoxy}phosphinato)oxy]phosphinato}adenosine + PPi  (cytosol)
   Genes: blau:DQQ01_04415 or ert:EUR_05930 or rpne:NCTC8284_03738
2. Adenylyl-Molybdopterin:Molybdate Molybdate Transferase (Amp-Forming), EC 2.10.1.1
   Molybdate + 5'-O-{[({[(5aR,8R,9aR)-2-amino-4-oxo-6-sulfanyl-7-sulfido-3,5,5a,8,9a,10-hexahydro-4H-pyrano[3,2-g]pteridin-8-yl]methoxy}phosphinato)oxy]phosphinato}adenosine + H+ <=> Mo-molybdopterin + H2O + AMP  (cytosol)
   Genes: aai:AARI_04680 or iva:Isova_2221 or lxl:KDY119_02433
Subsystem: molybdenum cofactor biosynthesis

1. 1-deoxy-1-imino-D-erythrose 4-phosphate synthase, EC 2.2.1.1
   ribose-5-phosphate + Aminofructose 6-phosphate <=> Iminoerythrose 4-phosphate + Sedoheptulose7-phosphate  (cytosol)
   Genes: ert:EUR_26710 or ert:EUR_32180 or ert:EUR_32190 or ere:EUBREC_2459
Subsystem: Biosynthesis of ansamycins

1. Transketolase, Putative, EC 2.2.1.1
   D-fructose-6-phosphate + Glyceraldehyde3-phosphate <=> D-Erythrose4-phosphate + D-Xylulose5-phosphate  (cytosol)
   Genes: ert:EUR_26710 or ert:EUR_32180 or ert:EUR_32190 or ere:EUBREC_2459
2. Sedoheptulose 1,7-Bisphosphate D-Glyceraldehyde-3-Phosphate-Lyase, EC 4.1.2.-, 4.1.2.13
   Glycerone-phosphate + D-Erythrose4-phosphate <=> Sedoheptulose 1,7-bisphosphate  (cytosol)
   Genes: htl:HPTL_0834 or ert:EUR_03210
Subsystem: Carbon fixation in photosynthetic organisms

1. (R)-Prunasin beta-D-glucohydrolase, EC 3.2.1.118
   H2O + (R)-Prunasin <=> Mandelonitrile + ALPHA-D-GLUCOSE  (cytosol)
   Genes: ert:EUR_20760 or ert:EUR_24580 or pms:KNP414_03467 or ert:EUR_17040 or now:GBF35_11770 or noa:BKM31_32915
2. amygdalin beta-glucosidase, EC 3.2.1.117
   (R)-Prunasin + ALPHA-D-GLUCOSE <=> (R)-Amygdalin + H2O  (cytosol)
   Genes: ert:EUR_20760 or ert:EUR_24580 or pms:KNP414_03467 or ert:EUR_17040 or now:GBF35_11770 or noa:BKM31_32915
Subsystem: Cyanoamino acid metabolism

1. Beta-D-Glucosyl-2-Coumarinate Glucohydrolase, EC 3.2.1.21
   beta-D-Glucosyl-2-coumarinate + H2O <=> 2-Coumarinate + beta-D-Glucose  (cytosol)
   Genes: ert:EUR_20760 or ert:EUR_24580 or pms:KNP414_03467 or ert:EUR_17040 or now:GBF35_11770 or noa:BKM31_32915
2. S-Adenosyl-L-Methionine:Caffeoyl-Coa 3-O-Methyltransferase, EC 2.1.1.104
   5-Hydroxyferuloyl-CoA + S-Adenosyl-L-methionine <=> Sinapoyl-CoA + S-Adenosyl-homocysteine + H+  (cytosol)
   Genes: bce:BC4378
Subsystem: Phenylpropanoid biosynthesis

1. Phosphoenolpyruvate:glycerone phosphotransferase, EC 2.7.1.121
   Phosphoenolpyruvate + Glycerone => Pyruvate + Glycerone-phosphate  (cytosol)
   Genes: cub:BJK06_17685 or prot:BTA34_13940 or arca:HC352_05765
Subsystem: glycerol degradation V

1. rxn07573, EC 1.1.1.-
   3-Oxostearoyl-CoA + NADPH + H+ <=> 3-Hydroxystearoyl-CoA + NADP  (cytosol)
   Genes: rum:CK1_08630 or ere:EUBREC_3145 or ert:EUR_08150
Subsystem: Biosynthesis of unsaturated fatty acids

1. Reduced Ferredoxin:Acetylene Oxidoreductase (Atp-Hydrolysing), EC 1.18.6.1
   Ethyne + H2O + ATP + H+ + Reducedferredoxin <=> Ethylene + ADP + Phosphate + Oxidizedferredoxin  (cytosol)
   Genes: metf:CFE53_03355 or ceu:A7L45_06245 or dku:Desku_2205 or psa:PST_1326 or chd:Calhy_2145 or mig:Metig_1419
2. cis-3-Chloro-2-propene-1-ol:NAD+ oxidoreductase, EC 1.1.1.1
   cis-3-Chloro-2-propene-1-ol + NAD <=> cis-3-Chloroallyl aldehyde + NADH + H+  (cytosol)
   Genes: ert:EUR_30360 or sgp:SpiGrapes_1472
Subsystem: Chloroalkane and chloroalkene degradation

1. Androsta-1,4-Diene-3,17-Dione,Nadh:Oxygen Oxidoreductase (9Alpha-Hydroxylating), EC 1.14.13.142
   1,4-Androstadiene-3,17-dione + O2 + NADH + H+ => 9alpha-Hydroxyandrosta-1,4-diene-3,17-dione + H2O + NAD  (cytosol)
   Genes: samy:DB32_002248
Subsystem: Steroid degradation

1. Atp:3'-Dephospho-Coa 5-Triphosphoribosyltransferase, EC 2.4.2.52, 2.7.8.25
   Dephospho-CoA + ATP <=> 2'-(5''-triphosphoribosyl)-3'-dephospho-CoA + Adenine  (cytosol)
   Genes: auh:AWM75_07060
Subsystem: citrate lyase activation

1. Glu-Trna(Gln):L-Glutamine Amido-Ligase(Adp-Forming), EC 6.3.5.7
   Glu-tRNA(Gln) + H2O + ATP + L-Glutamine <=> Gln-tRNA(Gln) + ADP + Phosphate + L-Glutamate + H+  (cytosol)
   Genes: ert:EUR_22350 or ert:EUR_22340 or ert:EUR_22360 or era:ERE_19120
2. Asp-tRNA(Asn):L-glutamine amido-ligase (ADP-forming), EC 6.3.5.6
   Asn-tRNA(Asn) + ADP + Phosphate + L-Glutamate + 2 H+ <=> Asp-tRNA(Asn) + H2O + ATP + L-Glutamine  (cytosol)
   Genes: ert:EUR_22350 or ert:EUR_22340 or ert:EUR_22360 or era:ERE_19120
Subsystem: Aminoacyl-tRNA biosynthesis

1. 5-fluoromuconolactone lactonohydrolase, EC 3.1.1.45
   5-Fluoromuconolactone + H2O <=> F- + 2 H+ + Maleylacetate  (cytosol)
   Genes: lgl:AO203_08880
2. 4-fluoromuconolactone lactonohydrolase, EC 3.1.1.45
   4-Fluoromuconolactone + H2O <=> 2 H+ + F- + Maleylacetate  (cytosol)
   Genes: lgl:AO203_08880
Subsystem: Fluorobenzoate degradation

1. Dienelactone Hydrolase, EC 3.1.1.45
   2-Chloro-5-methyl-cis-dienelactone + H2O <=> 2-Chloro-5-methylmaleylacetate + H+  (cytosol)
   Genes: lgl:AO203_08880
2. Dienelactone Hydrolase, EC 3.1.1.45
   3-Chloro-2-methylmaleylacetate + H+ => 3-Chloro-2-methyldienelactone + H2O  (cytosol)
   Genes: lgl:AO203_08880
Subsystem: Toluene degradation

1. rxn04482
   (S)-4-Hydroxymandelate + FMN <=> FMNH2 + 4-Hydroxybenzoylformate  (cytosol)
   Genes: fpra:CG447_04040
Subsystem: Biosynthesis of vancomycin group antibiotics

1. Estrone 3-sulfate sulfohydrolase, EC 3.1.6.1, 3.1.6.2
   Estrone 3-sulfate + H2O => Estrone + Sulfate + H+  (cytosol)
   Genes: vir:X953_15095
Subsystem: Steroid hormone biosynthesis

1. Acrylamidase, EC 3.5.1.4
   Acrylamide + H2O => Acrylate + NH3  (cytosol)
   Genes: mvq:MYVA_1393 or lagg:B0E33_10030 or vei:Veis_0353
Subsystem: Styrene degradation

1. Acylamide aminohydrolase, EC 3.5.1.4
   Benzamide + H2O => Benzoate + NH3  (cytosol)
   Genes: mvq:MYVA_1393 or lagg:B0E33_10030 or vei:Veis_0353
2. Benzoyl phosphate phosphohydrolase, EC 3.6.1.7
   Benzoyl phosphate + H2O => Phosphate + H+ + Benzoate  (cytosol)
   Genes: ert:EUR_31040
Subsystem: Aminobenzoate degradation

1. Succinyl-CoA:citramalate CoA-transferase, EC 2.8.3.20, 2.8.3.7
   Succinyl-CoA + Itaconate <=> Succinate + Itaconyl-CoA  (cytosol)
   Genes: rim:ROI_02670
Subsystem: C5-Branched dibasic acid metabolism

1. Carbonic acid hydro-lyase, EC 4.2.1.1
   H+ + H2CO3 <=> H2O + CO2  (cytosol)
   Genes: asip:AQUSIP_11000
Subsystem: cyanate degradation

1. Acetyl-Coa:Phosphate Acetyltransferase, EC 2.3.1.8
   Phosphate + Acetyl-CoA <=> Acetylphosphate + CoA  (cytosol)
   Genes: ert:EUR_10150
2. Acetate Kinase (Ec:2.7.2.1), EC 2.7.2.15
   ATP + Acetate <=> ADP + Acetylphosphate  (cytosol)
   Genes: ert:EUR_09670
Subsystem: Taurine and hypotaurine metabolism

1. Glutathione: 15-HPETE oxidoreductase, EC 1.11.1.9
   15(S)-HPETE + 2 GSH => Oxidized glutathione + 15(S)-HETE + H2O  (cytosol)
   Genes: apm:HIMB5_00006620
2. Glutathione: 5-HPETE oxidoreductase, EC 1.11.1.9
   5(S)-HPETE + 2 GSH => 5-HETE + H2O + Oxidized glutathione  (cytosol)
   Genes: apm:HIMB5_00006620
Subsystem: Arachidonic acid metabolism

1. O3-Acetyl-L-serine acetate-lyase (adding hydrogen sulfide), EC 2.5.1.47
   O-Acetyl-L-serine + Selenide <=> Selenocysteine + Acetate  (cytosol)
   Genes: ert:EUR_32080 or pfla:Pflav_073950 or ert:EUR_26550
Subsystem: superpathway of seleno-compound metabolism

1. 4-isopropenyl-7-methyloxepan-2-one lactonohydrolase, EC 3.1.1.83
   (4S,7R)-4-Isopropenyl-7-methyl-2-oxo-oxepanone + H2O => (3S)-6-Hydroxy-3-isopropenyl-heptanoate + H+  (cytosol)
   Genes: lmoi:VV02_16325 or ert:EUR_27150
Subsystem: Limonene and pinene degradation

1. epsilon-Caprolactone lactonohydrolase, EC 3.1.1.-, 3.1.1.17
   2-Oxepanone + H2O => 6-Hydroxyhexanoate + H+  (cytosol)
   Genes: lmoi:VV02_16325 or ert:EUR_27150
Subsystem: Caprolactam degradation

1. Acyl-Coa Oxidase, EC 1.3.3.6
   Hexanoyl-CoA + O2 => (2E)-Hexenoyl-CoA + H2O2  (cytosol)
   Genes: ert:EUR_03530 or fnu:FN1424
Subsystem: fatty acid beta-oxidation II (peroxisome)

1. S-Adenosyl-L-Methionine:Dtdp-3-Amino-3,4,6-Trideoxy-Alpha-D-Glucopyranose 3-N,N-Dimethyltransferase, EC 2.1.1.234
   dTDP-3-amino-3,4,6-trideoxy-alpha-D-glucose + 2 S-Adenosyl-L-methionine => dTDP-alpha-D-desosamine + 2 S-Adenosyl-homocysteine + 2 H+  (cytosol)
   Genes: ag:AAC68678
Subsystem: Polyketide sugar unit biosynthesis

1. R09354
   Plicamycin => 4'-keto-mithramycin + 2 H+  (cytosol)
   Genes: ag:CAK50787
Subsystem: Biosynthesis of type II polyketide products

1. GDPmannose:dolichyl-phosphate O-beta-D-mannosyltransferase, EC 2.4.1.83
   GDP-mannose + Dolichyl phosphate + H+ <=> Dolichyl phosphate D-mannose + GDP  (cytosol)
   Genes: mag:amb1082 or bpo:BP951000_2221
Subsystem: N-Glycan biosynthesis

1. FMN reductase, EC 1.5.1.-, 1.5.1.29, 1.5.1.38
   NADPH + FMN + H+ <=> NADP + FMNH2  (cytosol)
   Genes: bcu:BCAH820_1713
2. FMNH2:NAD+ oxidoreductase, EC 1.5.1.-, 1.5.1.29, 1.5.1.39
   NAD + FMNH2 <=> NADH + FMN + H+  (cytosol)
   Genes: fcl:A4G17_04940
Subsystem: Butirosin and neomycin biosynthesis

1. 1,2-Dihydronaphthalene-1,2-diol dehydrogenase, EC 1.3.1.20
   1,2-Dihydronaphthalene-1,2-diol + NADP => 1,2-Naphthalenediol + NADPH + H+  (cytosol)
   Genes: ppy:PPE_00921
Subsystem: Metabolism of xenobiotics by cytochrome P450

1. Alcohol:Nad+ Oxidoreductase, EC 1.1.1.1
   (2-Naphthyl)methanol + NAD <=> 2-Naphthaldehyde + NADH + H+  (cytosol)
   Genes: ert:EUR_30360 or sgp:SpiGrapes_1472
2. 1-Hydroxymethylnaphthalene:Nad+ Oxidoreductase, EC 1.1.1.1
   1-Naphthalenemethanol + NAD <=> 1-Naphthaldehyde + NADH + H+  (cytosol)
   Genes: ert:EUR_30360 or sgp:SpiGrapes_1472
Subsystem: Naphthalene degradation

1. (S)-3-Hydroxybutanoyl-CoA:NADP+ oxidoreductase, EC 1.1.1.157, 1.1.1.36
   3-Hydroxybutanoyl-CoA + NADP <=> NADPH + H+ + Acetoacetyl-CoA  (cytosol)
   Genes: ert:EUR_03520
Subsystem: acetyl-CoA fermentation to butanoate II

1. Malonyl-[Acyl-Carrier-Protein] Carboxy-Lyase, EC 2.3.1.-, 2.3.1.41, 4.1.1.-
   Malonyl-acyl-carrierprotein- <=> CO2 + Acetyl-ACP  (cytosol)
Subsystem: superpathway of fatty acid biosynthesis initiation (E. coli)

1. L-Aspartate-4-Semialdehyde Hydro-Lyase (Adding Pyruvate And Cyclizing), EC 4.2.1.52
   Pyruvate + L-Aspartate4-semialdehyde => Dihydrodipicolinate + 2 H2O + H+  (cytosol)
Subsystem: L-lysine biosynthesis I

1. R09996
   2 NO <=> O2 + N2  (cytosol)
Subsystem: nitrite-dependent anaerobic methane oxidation

1. Farnesyl Diphosphate:Isopentenyl Diphosphate Farnesyl Cistransferase, EC 2.5.1.-
   Isopentenyldiphosphate + Farnesyldiphosphate => trans,trans,cis-Geranylgeranyl diphosphate + PPi + H+  (cytosol)
Subsystem: rubber biosynthesis

1. nitrate transport in via nitrite antiport
   Nitrite [extracellular] + Nitrate [extracellular] <=> Nitrate [cytosol] + Nitrite [cytosol]
Subsystem: nitrate reduction I (denitrification)

1. rxn40099_c
   CoA + CO + 5-Methyltetrahydrofolate => Acetyl-CoA + H+ + Tetrahydrofolate  (cytosol)
Subsystem: Carbon fixation pathways in prokaryotes

1. Udp-N-Acetyl-D-Glucosamine:Undecaprenyl-Phosphate N-Acetyl-D-Glucosamine Phosphotransferase, EC 2.7.8.33
   UDP-N-acetylglucosamine + Undecaprenylphosphate <=> Undecaprenyl diphospho N-acetyl-glucosamine + UMP  (cytosol)
Subsystem: enterobacterial common antigen biosynthesis

1. Geranyl-Diphosphate Diphosphate-Lyase [Cyclizing, (-)-Endo-Fenchol-Forming], EC 4.2.3.10
   H2O + Geranyldiphosphate <=> Fenchyl alcohol + PPi + H+  (cytosol)
Subsystem: Monoterpenoid biosynthesis

1. RXN-9458.ce
   2 Fe2+ [extracellular] <=> 2 Fe2+ [cytosol]
Subsystem: iron reduction and absorption

1. Succinyl-Coa:Acetoacetate Coa-Transferase, EC 2.8.3.5
   Acetoacetate + Succinyl-CoA <=> Succinate + Acetoacetyl-CoA  (cytosol)
Subsystem: Synthesis and degradation of ketone bodies

1. benzene-1,4-diol synthase, EC 3.5.4.-
   H2O + H+ + p-Aminophenol <=> NH3 + Quinol  (cytosol)
Subsystem: 4-aminophenol degradation

1. (-)-Beta-Phellandrene Synthase, EC 4.2.3.52
   Geranyldiphosphate => PPi + H+ + (-)-beta-Phellandrene  (cytosol)
Subsystem: oleoresin monoterpene volatiles biosynthesis

1. rxn41427_c, EC 2.8.1.m
   3 H+ + H2S + L-Aspartate4-semialdehyde + 2 Reduced-ferredoxins <=> H2O + Homocysteine + 2 Oxidized-ferredoxins  (cytosol)
Subsystem: L-methionine biosynthesis IV (archaea)

1. Udp-N-Acetyl-D-Mannosamine:N-Acetyl-Beta-D-Glucosaminyldiphosphoundecaprenol Beta-1,4-N-Acetylmannosaminyltransferase, EC 2.4.1.187
   Undecaprenyl diphospho N-acetyl-glucosamine + UDP-N-acetyl-D-mannosamine <=> N-Acetyl-beta-D-mannosaminyl-1,4-N-acetyl-D- glucosaminyldiphosphoundecaprenol + UDP  (cytosol)
Subsystem: poly(ribitol phosphate) wall teichoic acid biosynthesis I (B. subtilis)

1. aryl-ester hydrolase, EC 3.1.1.-, 3.1.1.2
   H2O + 4-Hydroxyphenylacetate <=> Acetate + Quinol  (cytosol)
Subsystem: Bisphenol degradation

1. Nitrite reductase (NAD(P)H), EC 1.7.1.4
   4 H+ + Nitrite + 3 NADH-P-OR-NOP <=> 2 H2O + NH3 + 3 NAD(P)+  (cytosol)
Subsystem: nitrate reduction V (assimilatory)

1. rxn46348_c, EC 1.3.1.101
   (2S)-2,3-bis{[(3R,7R,11R)-3,7,11,15-tetramethylhexadecyl]oxy}propyl phosphate + 8 NAD(P)+ <=> 2,3-Bis-O-(geranylgeranyl)glycerol 1-phosphate + 8 H+ + 8 NADH-P-OR-NOP  (cytosol)
2. rxn45744_c
   16 Oxidized-ferredoxins + (2S)-2,3-bis{[(3R,7R,11R)-3,7,11,15-tetramethylhexadecyl]oxy}propyl phosphate <=> 16 H+ + 2,3-Bis-O-(geranylgeranyl)glycerol 1-phosphate + 16 Reduced-ferredoxins  (cytosol)
Subsystem: archaetidylserine and archaetidylethanolamine biosynthesis

1. D-glucose transport in via proton symport
   D-Glucose [extracellular] + H+ [extracellular] <=> D-Glucose [cytosol] + H+ [cytosol]
Subsystem: 1,3-propanediol biosynthesis (engineered)